One subsystem of model (BioSystemsUM/merlinv4_paper), a genome-scale metabolic model of an organism or community that the file does not name: 11 reactions and 4 genes.
The model file names no subsystems; reactions are grouped by the subsystem or pathway that their identifiers have in BiGG, VMH, KEGG or MetaCyc, so a group may be only a fragment of its pathway.

1. Beta-Carotene+O2O2=>All-trans-Retinal, EC 1.13.11.63, 1.14.99.36
   Beta-Carotene_null + O2 O2_O2 -> 2 All-trans-Retinal_null  (9)
   Genes: CRv4_Au5_s2_g8283_t1

2. Bathorhodopsin=>Lumirhodopsin
   Bathorhodopsin_null -> Lumirhodopsin_null  (4)
   Genes: CRv4_Au5_s1_g1022_t1

3. Lumirhodopsin=>Metarhodopsin
   Lumirhodopsin_null -> Metarhodopsin_null  (4)
   Genes: CRv4_Au5_s1_g1022_t1

4. Metarhodopsin+H2OH2O=>H++All-trans-Retinal
   Metarhodopsin_null + H2O H2O_H2O -> 2 H+_H + All-trans-Retinal_null  (4)
   Genes: CRv4_Au5_s1_g1022_t1

5. H++Nicotinamideadeninedinucleotidephosphate-reduced+All-trans-Retinol=>Nicotinamideadeninedinucleotidephosphate+All-trans-13,14-Dihydroretinol
   H+_H + Nicotinamide adenine dinucleotide phosphate - reduced_C21H26N7O17P3 + All-trans-Retinol_null -> Nicotinamide adenine dinucleotide phosphate_C21H25N7O17P3 + All-trans-13,14-Dihydroretinol_null  (4)
   Genes: CRv4_Au5_s16_g6551_t1

6. H++11-cis-Retinal=>Rhodopsin+H2OH2O
   2 H+_H + 11-cis-Retinal_null -> Rhodopsin_null + H2O H2O_H2O  (4)
   Genes: CRv4_Au5_s1_g1022_t1

7. Rhodopsin+Photon(451to526nm,blue/green)=>Bathorhodopsin
   Rhodopsin_null + 1.6 Photon (451 to 526 nm, blue/green)_null -> Bathorhodopsin_null  (4)
   Genes: CRv4_Au5_s1_g1022_t1

8. H++Nicotinamideadeninedinucleotidephosphate-reduced+All-trans-Retinal<=>Nicotinamideadeninedinucleotidephosphate+All-trans-Retinol, EC 1.1.1.300
   H+_H + Nicotinamide adenine dinucleotide phosphate - reduced_C21H26N7O17P3 + All-trans-Retinal_null <-> Nicotinamide adenine dinucleotide phosphate_C21H25N7O17P3 + All-trans-Retinol_null  (4)

9. Palmitoyl-CoA(n-C16:0CoA)+All-trans-Retinol=>All-trans-Retinylpalmitate+CoenzymeA, EC 2.3.1.76
   Palmitoyl-CoA (n-C16:0CoA)_C37H62N7O17P3S + All-trans-Retinol_null -> All-trans-Retinyl palmitate_null + Coenzyme A_C21H32N7O16P3S  (4)
   Genes: CRv4_Au5_s1_g1886_t1

10. All-trans-Retinol+Acetyl-CoA=>All-trans-Retinylacetate+CoenzymeA
   All-trans-Retinol_null + Acetyl-CoA_C23H34N7O17P3S -> All-trans-Retinyl acetate_null + Coenzyme A_C21H32N7O16P3S  (4)
   Genes: CRv4_Au5_s1_g1886_t1

11. H++All-trans-Retinal+Nicotinamideadeninedinucleotide-reduced<=>Nicotinamideadeninedinucleotide+All-trans-Retinol, EC 1.1.1.1, 1.1.1.105
   H+_H + All-trans-Retinal_null + Nicotinamide adenine dinucleotide - reduced_C21H27N7O14P2 <-> Nicotinamide adenine dinucleotide_C21H26N7O14P2 + All-trans-Retinol_null  (4)

Subsystem: Retinol metabolism